# Streptomycin biosynthesis - Acidithiobacillus caldus SM-1
KEGG pathway acu00521
Organism: Acidithiobacillus caldus SM-1 (Prokaryotes > Bacteria > other Pseudomonadota > Acidithiobacillus)
Derived from the reference map by orthology, which does not show that the pathway is active here.
Class: Metabolism > Biosynthesis of other secondary metabolites

Streptomycin is an aminocyclitol-aminoglycoside antibiotic produced by Streptomyces griseus. Streptomycin consists of aminocyclitol (streptidine), 6-deoxyhexose (streptose), and N-methyl-L-glucosamine moieties, which are formed by independent biosynthetic pathways. All of the moieties are derived from D-glucose. The streptidine moiety is synthesized via myo-inositol, which is then oxidized at C-1 and transaminated to give scyllo-inosamine. After phosphorylation, the compound is transamidinated by arginine. The same procedure is repeated at the C-3 position. The streptose moiety is made from D-glucose via a dTDP-glucose pathway. The exact biosynthetic route for the N-methyl-L-glucosamine moiety is unknown, though the biosynthetic gene cluster have been proposed.

dTDP-L-Rha biosynthesis, Glc-1P => dTDP-L-Rha (module M00793, complete in this genome):
Step 1: D-Glucose 1-phosphate => dTDP-glucose. dTTP + D-Glucose 1-phosphate <=> Diphosphate + dTDP-glucose (R02328, EC 2.7.7.24). Catalysed by glucose-1-phosphate thymidylyltransferase: Atc_0391.
Step 2: dTDP-glucose => dTDP-4-oxo-6-deoxy-D-glucose. dTDP-glucose <=> dTDP-4-oxo-6-deoxy-D-glucose + H2O (R06513, EC 4.2.1.46). Catalysed by dTDP-glucose 4,6-dehydratase: Atc_0386.
Step 3: dTDP-4-oxo-6-deoxy-D-glucose <=> dTDP-4-dehydro-beta-L-rhamnose (R06514, EC 5.1.3.13). Catalysed by dTDP-4-dehydrorhamnose 3,5-epimerase: Atc_0390.
Step 4: dTDP-4-dehydro-beta-L-rhamnose => dTDP-L-rhamnose. dTDP-L-rhamnose + NADP+ <=> dTDP-4-dehydro-beta-L-rhamnose + NADPH + H+ (R02777, EC 1.1.1.133). Catalysed by dTDP-4-dehydrorhamnose reductase: Atc_0387.

Further reactions:
- D-Glucose 1-phosphate <=> D-Glucose 6-phosphate (R08639, EC 5.4.2.2). Catalysed by phosphoglucomutase: Atc_0564.
- 1D-myo-Inositol 3-phosphate => myo-Inositol. 1D-myo-Inositol 3-phosphate + H2O <=> myo-Inositol + Orthophosphate (R01187, EC 3.1.3.25). Catalysed by myo-inositol-1(or 4)-monophosphatase: Atc_0069, Atc_0823.
- D-Glucose => D-Glucose 6-phosphate. ATP + D-Glucose <=> ADP + D-Glucose 6-phosphate (R00299, EC 2.7.1.2). Catalysed by glucokinase: Atc_0527.

Modules complete in this genome:
- dTDP-L-Rha biosynthesis, Glc-1P => dTDP-L-Rha (M00793)
